One subsystem of AGORA2 Escherichia coli 6 0172, a genome-scale metabolic model of Escherichia coli 6 0172, version 2.01: 29 reactions and 32 genes.

reaction | equation | compartment | EC | gene rule | PMID
4-amino-4-deoxychorismate synthase | chorismate + L-glutamine → 4-amino-4-deoxychorismate + L-glutamate | cytosol | 2.6.1.85 | 1005455.3.2546_22.peg or 1005455.3.4325_21.peg | -
4-aminobenzoate synthase | 4-amino-4-deoxychorismate → 4-Aminobenzoate + H+ + Pyruvate | cytosol | 4.1.3.38 | 1005455.3.1615.peg | -
dihydropteroate synthase | 2-Amino-4-hydroxy-6-hydroxymethyl-7,8-dihydropteridine + 4-Aminobenzoate → Dihydropteroate + H2O | cytosol | 2.5.1.15 | (WP_000764731.1 or BC30_RS05535) or WP_000445231.1 | -
dihydrofolate synthase | ATP + Dihydropteroate + L-glutamate → ADP + 7,8-Dihydrofolate + H+ + phosphate | cytosol | 6.3.2.12 | 1005455.3.3174_11_19.peg | -
dihydrofolate reductase | 7,8-Dihydrofolate + NADP+ ⇌ Folate + NADPH | cytosol | 1.5.1.3 | BC30_RS13815 or (BC30_RS23720 or WP_000624372.1) | -
Dihydrofolate Reductase | 7,8-Dihydrofolate + H+ + NADPH ⇌ NADP+ + 5,6,7,8-Tetrahydrofolate | cytosol | 1.5.1.3 | 1005455.3.176_12.peg | -
5-Formyltetrahydrofolate:L-glutamate N-formiminotransferase | 5-formyltetrahydrofolate(2-) + L-glutamate ⇌ H+ + N-Formyl-L-glutamate + 5,6,7,8-Tetrahydrofolate | cytosol | - | WP_000004459.1 or BC30_RS05070 | -
TetrahydrofolateL-glutamate gamma-ligase (ADP-forming) | ATP + L-glutamate + 5,6,7,8-Tetrahydrofolate → ADP + H+ + phosphate + Tetrahydrofolyl-[Glu](2) | cytosol | 6.3.2.17 | 1005455.3.3174_11_19.peg | -
Glutamate formiminotransferase (EC 2.1.2.5) @ Glutamate formyltransferase | 5-Formiminotetrahydrofolate + L-glutamate ⇌ N-Formimidoyl-L-glutamate + H+ + 5,6,7,8-Tetrahydrofolate | cytosol | 2.1.2.5 | WP_000004459.1 or BC30_RS05070 | -
Glycine Cleavage System | Glycine + NAD+ + 5,6,7,8-Tetrahydrofolate → CO2 + 5,10-Methylenetetrahydrofolate + NADH + Ammonium | cytosol | 2.1.2.10 | BC30_RS08755 or WP_001028610.1 | -
methylenetetrahydrofolate reductase NADPH2 | 5-Methyltetrahydrofolate + NADP+ ⇌ 2 H+ + 5,10-Methylenetetrahydrofolate + NADPH | cytosol | 1.5.1.20 | BC30_RS01610 or WP_001008791.1 | -
Methylenetetrahydrofolate Dehydrogenase (NADP) | 5,10-Methylenetetrahydrofolate + NADP+ ⇌ 5,10-Methenyltetrahydrofolate + NADPH | cytosol | 1.5.1.5 | BC30_RS21215 and BC30_RS21215 | -
aminomethyltransferase | 5-formyltetrahydrofolate(2-) + H+ ⇌ H2O + 5,10-Methenyltetrahydrofolate | cytosol | - | BC30_RS08755 or WP_001028610.1 | -
Methenyltetrahydrofolate Cyclohydrolase | H2O + 5,10-Methenyltetrahydrofolate ⇌ 10-Formyltetrahydrofolate + H+ | cytosol | 3.5.4.9 | BC30_RS21215 and BC30_RS21215 | -
Folylpolyglutamate Synthetase (10Fthf) | 10-Formyltetrahydrofolate + ATP + 4 L-glutamate → 10-formyltetrahydrofolate-[Glu](5) + ADP + 3 H2O + H+ + phosphate | cytosol | 6.3.2.17 | BC30_RS09940 and BC30_RS09940 | -
formyltetrahydrofolate deformylase | 10-Formyltetrahydrofolate + H2O → Formate + H+ + 5,6,7,8-Tetrahydrofolate | cytosol | 3.5.1.10 | BC30_RS16140 or WP_000555853.1 | -
rxn03005 | N2-Formyl-N1-(5-phospho-D-ribosyl)glycinamide + 2 H+ + 5,6,7,8-Tetrahydrofolate ⇌ N1-(5-Phospho-D-ribosyl)glycinamide + H2O + 5,10-Methenyltetrahydrofolate | cytosol | - | WP_001028610.1 or BC30_RS08755 | -
dihydropteroate synthase | 2-Amino-4-hydroxy-6-hydroxymethyl-7,8-dihydropteridine diphosphate + 4-Aminobenzoate → Dihydropteroate + Diphosphate | cytosol | 2.5.1.15 | 1005455.3.4167.peg | -
alkaline phosphatase (Dihydroneopterin) | 7,8-dihydroneopterin 3-triphosphate(4-) + 3 H2O → Dihydroneopterin + 2 H+ + 3 phosphate | cytosol | 3.1.3.1 | BC30_RS21970 or WP_001301493.1 | -
dihydroneopterin aldolase | Dihydroneopterin → 2-Amino-4-hydroxy-6-hydroxymethyl-7,8-dihydropteridine + glycolaldehyde | cytosol | 4.1.2.25 | 1005455.3.4044_7.peg | -
2-amino-4-hydroxy-6-hydroxymethyldihydropteridine diphosphokinase | 2-Amino-4-hydroxy-6-hydroxymethyl-7,8-dihydropteridine + ATP → 2-Amino-4-hydroxy-6-hydroxymethyl-7,8-dihydropteridine diphosphate + AMP + H+ | cytosol | 2.7.6.3 | 1005455.3.273.peg | -
Meso-diaminopimelate D-dehydrogenase | meso-2,6-Diaminoheptanedioate + H2O + NADP+ ⇌ H+ + L-2-Amino-6-oxopimelate + NADPH + Ammonium | cytosol | 1.4.1.16 | 1005455.3.3786.peg | -
Dihydroneopterin triphosphate pyrophosphatase | 7,8-dihydroneopterin 3-triphosphate(4-) + H2O → Dihydroneopterin monophosphate + H+ + Diphosphate | cytosol | 3.6.1.- | - | -
Dihydroneopterin monophosphate dephosphorylase | Dihydroneopterin monophosphate + H2O → Dihydroneopterin + phosphate | cytosol | 3.6.1.- | - | -
5-Formethyltetrahydrofolate Cyclo-Ligase | 5-formyltetrahydrofolate(2-) + ATP → ADP + 5,10-Methenyltetrahydrofolate + phosphate | cytosol | 6.3.3.2 | BC30_RS06820 or WP_000192748.1 | -
GTP 7, 8-8, 9-Dihydrolase | GTP + H2O → Formamidopyrimidine nucleoside triphosphate | cytosol | 3.5.4.16 | BC30_RS10745 or (BC30_RS02945 or WP_001065705.1) | -
Formamidopyrimidine Nucleoside Triphosphate 7, 8-8, 9-Dihydrolase | Formamidopyrimidine nucleoside triphosphate + H2O → 2,5-Diaminopyrimidine nucleoside triphosphate + Formate + H+ | cytosol | 3.5.4.16 | BC30_RS10745 or (WP_001065705.1 or BC30_RS02945) | -
GTP 7, 8-8, 9-Dihydrolase | 2,5-Diaminopyrimidine nucleoside triphosphate → 2,5-Diamino-6-(5-triphosphoryl-3,4-trihydroxy-2-oxopentyl)- amino-4-oxopyrimidine | cytosol | 3.5.4.16 | BC30_RS10745 or (WP_001065705.1 or BC30_RS02945) | -
2-Amino-4-Hydroxy-6- (Erythro-1, 2, 3-Trihydroxypropyl) Dihydropteridine Triphosphate 7, 8-8, 9-Dihydrolase | 7,8-dihydroneopterin 3-triphosphate(4-) + H2O → 2,5-Diamino-6-(5-triphosphoryl-3,4-trihydroxy-2-oxopentyl)- amino-4-oxopyrimidine | cytosol | 3.5.4.16 | BC30_RS10745 or (BC30_RS02945 or WP_001065705.1) | -

Subsystem: Folate metabolism